Pentose phosphate pathway in Lactiplantibacillus plantarum
Subsystem of Lactobacillus plantarum strain LZ95 (Tjmoutinho/Lactobacillus), a genome-scale metabolic model of Lactiplantibacillus plantarum. It holds 15 reactions and 20 genes.
The model file names no subsystems; reactions are grouped by the subsystem or pathway that their identifiers have in BiGG, VMH, KEGG or MetaCyc, so a group may be only a fragment of its pathway.

reaction | equation | compartment | EC | gene rule | PMID
beta-D-Glucose:NAD+ 1-oxoreductase | NAD + beta-D-Glucose <=> NADH + H+ + Gluconolactone | cytosol | 1.1.1.118, 1.1.1.47 | 1590_._175_._peg_._854 or 1590_._175_._peg_._854 | -
beta-D-Glucose:NADP+ 1-oxoreductase | NADP + beta-D-Glucose <=> NADPH + H+ + Gluconolactone | cytosol | 1.1.1.119, 1.1.1.47 | 1590_._175_._peg_._854 or 1590_._175_._peg_._854 | -
ATP:D-ribose 5-phosphotransferase | ATP + D-Ribose <=> ADP + H+ + ribose-5-phosphate | cytosol | 2.7.1.15 | 1590_._175_._peg_._1445 or 1590_._175_._peg_._3167 | -
ATP:D-ribose-5-phosphate diphosphotransferase | ATP + ribose-5-phosphate <=> AMP + H+ + PRPP | cytosol | 2.7.6.1 | 1590_._175_._peg_._1525 or 1590_._175_._peg_._415 | -
Sedoheptulose-7-phosphate:D-glyceraldehyde-3-phosphate glycolaldehyde transferase | Glyceraldehyde3-phosphate + Sedoheptulose7-phosphate <=> ribose-5-phosphate + D-Xylulose5-phosphate | cytosol | 2.2.1.1 | 1590_._175_._peg_._2426 or 1590_._175_._peg_._3043 | -
D-Ribose 1,5-phosphomutase | Ribose 1-phosphate <=> ribose-5-phosphate | cytosol | 5.4.2.2, 5.4.2.7 | 1590_._175_._peg_._29 or 1590_._175_._peg_._57 | -
D-Ribulose-5-phosphate 3-epimerase | D-Ribulose5-phosphate <=> D-Xylulose5-phosphate | cytosol | 5.1.3.1 | 1590_._175_._peg_._1989 | -
D-Xylulose 5-phosphate D-glyceraldehyde-3-phosphate-lyase (adding phosphate; acetyl-phosphate-forming) | Phosphate + D-Xylulose5-phosphate => H2O + Glyceraldehyde3-phosphate + Acetylphosphate | cytosol | 4.1.2.22, 4.1.2.9 | 1590_._175_._peg_._1043 or 1590_._175_._peg_._3056 | -
sedoheptulose-7-phosphate:D-glyceraldehyde-3-phosphate glyceronetransferase | Glyceraldehyde3-phosphate + Sedoheptulose7-phosphate <=> D-fructose-6-phosphate + D-Erythrose4-phosphate | cytosol | 2.2.1.2 | 1590_._175_._peg_._1087 or 1590_._175_._peg_._3044 | -
ATP:2-dehydro-3-deoxy-D-gluconate 6-phosphotransferase | ATP + 2-keto-3-deoxygluconate <=> ADP + H+ + 2-Keto-3-deoxy-6-phosphogluconate | cytosol | 2.7.1.178, 2.7.1.45 | 1590_._175_._peg_._98 | -
Deoxyribokinase | ADP + H+ + deoxyribose-5-phosphate <=> ATP + Thyminose | cytosol | 2.7.1.15 | 1590_._175_._peg_._1445 or 1590_._175_._peg_._3167 | -
ATP:D-Gluconate 6-phosphotransferase | ATP + GLCN <=> ADP + H+ + 6-Phospho-D-gluconate | cytosol | 2.7.1.12 | 1590_._175_._peg_._2271 or 1590_._175_._peg_._2271 | -
6-Phospho-D-gluconate:NADP+ 2-oxidoreductase (decarboxylating) | NADP + 6-Phospho-D-gluconate => NADPH + CO2 + D-Ribulose5-phosphate | cytosol | 1.1.1.351, 1.1.1.44 | 1590_._175_._peg_._2061 or 1590_._175_._peg_._2270 | -
beta-D-Glucose-6-phosphate:NADP+ 1-oxoreductase | NADP + beta-D-Glucose 6-phosphate <=> NADPH + H+ + 6-phospho-D-glucono-1-5-lactone | cytosol | 1.1.1.49 | 1590_._175_._peg_._1024 | -
6-Phospho-D-glucono-1,5-lactone lactonohydrolase | H2O + 6-phospho-D-glucono-1-5-lactone => H+ + 6-Phospho-D-gluconate | cytosol | 3.1.1.31 | 1590_._175_._peg_._1477 | -

Genes: 1590_._175_._peg_._854, 1590_._175_._peg_._1445, 1590_._175_._peg_._3167, 1590_._175_._peg_._98, 1590_._175_._peg_._1989, 1590_._175_._peg_._1477, 1590_._175_._peg_._1087, 1590_._175_._peg_._3044, 1590_._175_._peg_._1525, 1590_._175_._peg_._415, 1590_._175_._peg_._2061, 1590_._175_._peg_._2270, 1590_._175_._peg_._1043, 1590_._175_._peg_._3056, 1590_._175_._peg_._2426, 1590_._175_._peg_._3043, 1590_._175_._peg_._2271, 1590_._175_._peg_._1024, 1590_._175_._peg_._29, 1590_._175_._peg_._57